One subsystem of AGORA 1.03 Bifidobacterium animalis lactis Bl-04, ATCC SD5219, a genome-scale metabolic model of Bifidobacterium animalis lactis Bl-04, ATCC SD5219: 4 reactions and 6 genes.

1. Acetoacetyl Coenzyme A:Acetate Coa-Transferase, EC 6.2.1.16
   acetoacetate + ATP + CoA => Acetoacetyl-CoA + AMP + Diphosphate  (cytosol)
   Genes: 580050.13.peg.1412 or 580050.13.peg.695 or 580050.13.peg.781

2. 2-Oxobutanoate formate lyase, EC 2.3.1, 2.3.1.54
   2-Oxobutanoate + CoA => Formate + Propanoyl-CoA  (cytosol)
   Genes: 580050.13.peg.1088

3. Phosphate acetyltransferase, EC 2.3.1.222, 2.3.1.8
   phosphate + Propanoyl-CoA => CoA + Propanoyl phosphate  (cytosol)
   Genes: 580050.13.peg.978

4. Propionate kinase, EC 2.7.2.15
   ADP + Propanoyl phosphate <=> ATP + propionate  (cytosol)
   Genes: 580050.13.peg.979

Genes: 580050.13.peg.1412, 580050.13.peg.695, 580050.13.peg.781, 580050.13.peg.1088, 580050.13.peg.979, 580050.13.peg.978

Subsystem: Propanoate metabolism